glycine betaine biosynthesis II (Gram-positive bacteria) in an organism or community that the file does not name
Subsystem of SGB_006 (petemeng/metagenomics-best-practices), a genome-scale metabolic model of an organism or community that the file does not name. It holds 3 reactions and 8 genes.

1. choline dehydrogenase (rxn10770_c0), EC 1.1.1.1
   Choline + NAD → H+ + Betaine aldehyde + NADH  (cytosol)
   Genes: SGB_006__k141_39141_3 or SGB_006__k141_56114_2

2. p-cumic alcohol:NAD+ oxidoreductase (rxn01867_c0), EC 1.2.1.8
   H2O + Betaine aldehyde + NAD → 2 H+ + NADH + BET  (cytosol)
   Genes: SGB_006__k141_14579_1 or SGB_006__k141_37182_3 or SGB_006__k141_39141_5 or SGB_006__k141_42288_2 or SGB_006__k141_51712_1 or SGB_006__k141_51712_3 or SGB_006__k141_56114_2

3. p-Cumic alcohol:NADP+ oxidoreductase (rxn01868_c0), EC 1.2.1.8
   H2O + Betaine aldehyde + NADP ⇌ 2 H+ + NADPH + BET  (cytosol)
   Genes: SGB_006__k141_14579_1 or SGB_006__k141_37182_3 or SGB_006__k141_39141_5 or SGB_006__k141_42288_2 or SGB_006__k141_51712_1 or SGB_006__k141_51712_3 or SGB_006__k141_56114_2